GDP-mannose biosynthesis in an organism or community that the file does not name
Subsystem of 1_base (AuReMe/MeneVal), a genome-scale metabolic model of an organism or community that the file does not name. It holds 4 reactions and 8 genes.

1. Mannose-1-phosphate guanylyltransferase (2.7.7.13-RXN)
   H+ + GTP + α-D-mannose 1-phosphate → GDP-α-D-mannose + diphosphate  (cytosol)
   Genes: c2558 and c2575

2. Glucose-6-phosphate isomerase (PGLUCISOM-RXN)
   D-glucopyranose 6-phosphate ⇌ β-D-fructofuranose 6-phosphate  (cytosol)
   Genes: c4991

3. Mannose-6-phosphate isomerase (MANNPISOM-RXN)
   D-mannopyranose 6-phosphate ⇌ β-D-fructofuranose 6-phosphate  (cytosol)
   Genes: c2005

4. Phosphomannomutase (PHOSMANMUT-RXN)
   α-D-mannose 1-phosphate ⇌ D-mannopyranose 6-phosphate  (cytosol)
   Genes: (c3932) or (c2573 and c2557) or (c2573) or (c0907) or (c2557)